Transport, vacuolar membrane in Yarrowia lipolytica
Subsystem of Genome-scale model of Yarrowia lipolytica W29 (Wheeldon-Lab/iyali26_gem), a genome-scale metabolic model of Yarrowia lipolytica. It holds 7 reactions.

1. H2O transport, cytoplasm-vacuolar membrane
   H2O [cytoplasm] <=> H2O [vacuolar membrane]

2. phosphate transport, cytoplasm-vacuolar membrane
   phosphate [cytoplasm] <=> phosphate [vacuolar membrane]

3. H+ transport, cytoplasm-vacuolar membrane
   H+_p+1 [cytoplasm] <=> H+_p+1 [vacuolar membrane]

4. ATP transport, cytoplasm-vacuolar membrane
   ATP [cytoplasm] <=> ATP [vacuolar membrane]

5. ADP transport, cytoplasm-vacuolar membrane
   ADP [cytoplasm] <=> ADP [vacuolar membrane]

6. carbon dioxide transport, cytoplasm-vacuolar membrane
   CO2 [cytoplasm] <=> CO2 [vacuolar membrane]

7. 1-phosphatidyl-1D-myo-inositol 3,5-bisphosphate transport, vacuolar membrane-cytoplasm
   1-phosphatidyl-1D-myo-inositol 3,5-bisphosphate [vacuolar membrane] <=> 1-phosphatidyl-1D-myo-inositol 3,5-bisphosphate [cytoplasm]